Model Exported from COBRA Toolbox (bnsb-lab-iith/NAViFluX): Taurine and hypotaurine metabolism
Organism: an organism or community that the file does not name
5 reactions and 5 genes.

- L-Cysteate <=> CO2 + Taurine in the cytosol. L-Cysteate <=> Taurine + CO2, encoded by CNAG_05260.
- Oxygen + 2-Oxoglutarate + Taurine => CO2 + Succinate + Sulfite + Aminoacetaldehyde in the cytosol. Taurine + 2-Oxoglutarate + Oxygen => Sulfite + Aminoacetaldehyde + Succinate + CO2, encoded by CNAG_06249.
- ADP + Acetyl phosphate => ATP + Acetate in the cytosol. ADP + Acetyl phosphate => ATP + Acetate, encoded by CNAG_06432.
- 3-Sulfino-L-alanine <=> CO2 + Hypotaurine in the cytosol. 3-Sulfino-L-alanine <=> Hypotaurine + CO2, encoded by CNAG_05260.
- H2O + NAD+ + L-Glutamate <=> NADH + Ammonia + 2-Oxoglutarate + H+ in the cytosol. L-Glutamate + NAD+ + H2O <=> 2-Oxoglutarate + Ammonia + NADH + H+, encoded by CNAG_00879 or CNAG_04862 or CNAG_04862.